AGORA2 Salmonella enterica subsp enterica serovar Enteritidis str 607308 16: Purine synthesis
Organism: Salmonella enterica subsp enterica serovar Enteritidis str 607308 16
13 reactions and 12 genes.

reaction | equation | compartment | EC | gene rule | PMID
adenylsuccinate lyase | N6-(1,2-Dicarboxyethyl)-AMP <-> AMP + Fumarate | cytosol | 4.3.2.2 | SEEE0816_RS36730 | -
adenylosuccinate lyase | (S)-2-[5-Amino-1-(5-phospho-D-ribosyl)imidazole-4-carboxamido]succinate <-> 5-Amino-1-(5-Phospho-D-ribosyl)imidazole-4-carboxamide + Fumarate | cytosol | 4.3.2.2 | SEEE0816_RS36730 | -
Phosphoribosylaminoimidazolecarboxamide Formyltransferase | 10-Formyltetrahydrofolate + 5-Amino-1-(5-Phospho-D-ribosyl)imidazole-4-carboxamide <-> 5-Formamido-1-(5-phospho-D-ribosyl)imidazole-4-carboxamide + 5,6,7,8-Tetrahydrofolate | cytosol | 2.1.2.3 | 887068.3.3227_12.peg | -
IMP Cyclohydrolase | Water + IMP <-> 5-Formamido-1-(5-phospho-D-ribosyl)imidazole-4-carboxamide | cytosol | 2.1.2.3, 3.5.4.10 | 887068.3.3227_12.peg | -
Glutamine Phosphoribosyldiphosphate Amidotransferase | L-glutamine + Water + 5-Phospho-alpha-D-ribose 1-diphosphate -> L-glutamate + Diphosphate + 5-Phospho-beta-D-ribosylamine | cytosol | 2.4.2.14 | 887068.3.1168.peg | -
phosphoribosylglycinamide synthetase | ATP + Glycine + 5-Phospho-beta-D-ribosylamine -> ADP + N1-(5-Phospho-D-ribosyl)glycinamide + proton + hydrogenphosphate | cytosol | 6.3.4.13 | 887068.3.3228.peg | -
phosphoribosylglycinamide formyltransferase, irreversible | 10-Formyltetrahydrofolate + N1-(5-Phospho-D-ribosyl)glycinamide -> N2-Formyl-N1-(5-phospho-D-ribosyl)glycinamide + proton + 5,6,7,8-Tetrahydrofolate | cytosol | 2.1.2.2 | 887068.3.3806_3.peg or 887068.3.4387_4.peg | -
Phosphoribosylformylglycinamidine Synthase | ATP + N2-Formyl-N1-(5-phospho-D-ribosyl)glycinamide + L-glutamine + Water -> ADP + 2-(Formamido)-N1-(5-phospho-D-ribosyl)acetamidine + L-glutamate + proton + hydrogenphosphate | cytosol | 6.3.5.3 | 887068.3.266_5_6.peg or 887068.3.266_5_6.peg | -
phosphoribosylaminoimidazole synthase | ATP + 2-(Formamido)-N1-(5-phospho-D-ribosyl)acetamidine -> ADP + 5-amino-1-(5-phospho-D-ribosyl)imidazole + 2 proton + hydrogenphosphate | cytosol | 6.3.3.1 | 887068.3.3805_8.peg | -
Phosphoribosylaminoimidazole carboxylase | 5-amino-1-(5-phospho-D-ribosyl)imidazole + ATP + Bicarbonate -> 5-amino-1-(5-phospho-D-ribosyl)imidazole-4-carboxylate + ADP + proton + hydrogenphosphate | cytosol | 4.1.1.21 | 887068.3.2325_15.peg | -
phosphoribosylaminoimidazolesuccinocarboxamide synthase | 5-amino-1-(5-phospho-D-ribosyl)imidazole-4-carboxylate + L-aspartate + ATP -> (S)-2-[5-Amino-1-(5-phospho-D-ribosyl)imidazole-4-carboxamido]succinate + ADP + proton + hydrogenphosphate | cytosol | 6.3.2.6 | 887068.3.3790_10.peg | -
GAR transformylase-T | ATP + Formate + N1-(5-Phospho-D-ribosyl)glycinamide -> ADP + N2-Formyl-N1-(5-phospho-D-ribosyl)glycinamide + proton + hydrogenphosphate | cytosol | 2.1.2.- | SEEE0816_RS44840 | -
Insosine Kinase | ATP + Inosine -> ADP + proton + IMP | cytosol | 2.7.1.73 | SEEE0816_RS35565 | -

Genes: SEEE0816_RS36730, 887068.3.3227_12.peg, 887068.3.2325_15.peg, 887068.3.3806_3.peg, 887068.3.4387_4.peg, SEEE0816_RS44840, 887068.3.1168.peg, SEEE0816_RS35565, 887068.3.3228.peg, 887068.3.3805_8.peg, 887068.3.3790_10.peg, 887068.3.266_5_6.peg